Ribosome - Streptococcus equi subsp. equi 4047
KEGG pathway seu03010
Organism: Streptococcus equi subsp. equi 4047 (Prokaryotes > Bacteria > Bacilli > Streptococcus)
Derived from the reference map by orthology, which does not show that the pathway is active here.
Class: Genetic Information Processing > Translation

## Genes
  SEQ__r01: 16S ribosomal RNA [K01977]
  SEQ__r04: 16S ribosomal RNA [K01977]
  SEQ__r09: 16S ribosomal RNA [K01977]
  SEQ__r12: 16S ribosomal RNA [K01977]
  SEQ__r15: 16S ribosomal RNA [K01977]
  SEQ__r18: 16S ribosomal RNA [K01977]
  SEQ__r02: 23S ribosomal RNA [K01980]
  SEQ__r05: 23S ribosomal RNA [K01980]
  SEQ__r08: 23S ribosomal RNA [K01980]
  SEQ__r11: 23S ribosomal RNA [K01980]
  SEQ__r14: 23S ribosomal RNA [K01980]
  SEQ__r17: 23S ribosomal RNA [K01980]
  SEQ__r03: 5S ribosomal RNA [K01985]
  SEQ__r06: 5S ribosomal RNA [K01985]
  SEQ__r07: 5S ribosomal RNA [K01985]
  SEQ__r10: 5S ribosomal RNA [K01985]
  SEQ__r13: 5S ribosomal RNA [K01985]
  SEQ__r16: 5S ribosomal RNA [K01985]
  SEQ_1335: putative 30S ribosomal protein S1 [K02945]
  SEQ_0130: 30S ribosomal protein S2 [K02967]
  SEQ_0061: 30S ribosomal protein S3 [K02982]
  SEQ_2201: 30S ribosomal protein S4 [K02986]
  SEQ_0072: 30S ribosomal protein S5 [K02988]
  SEQ_0408: 30S ribosomal protein S6 [K02990]
  SEQ_0341: 30S ribosomal protein S7 [K02992]
  SEQ_0069: 30S ribosomal protein S8 [K02994]
  SEQ_1985: 30S ribosomal protein S9 [K02996]
  SEQ_0054: 30S ribosomal protein S10 [K02946]
  SEQ_0080: 30S ribosomal protein S11 [K02948]
  SEQ_0340: 30S ribosomal protein S12 [K02950]
  SEQ_0079: 30S ribosomal protein S13 [K02952]
  SEQ_0068: 30S ribosomal protein S14 [K02954]
  SEQ_0363: 30S ribosomal protein S14 [K02954]
  SEQ_1998: 30S ribosomal protein S15 [K02956]
  SEQ_1308: 30S ribosomal protein S16 [K02959]
  SEQ_0064: 30S ribosomal protein S17 [K02961]
  SEQ_0410: 30S ribosomal protein S18 [K02963]
  SEQ_0059: 30S ribosomal protein S19 [K02965]
  SEQ_1055: 30S ribosomal protein S20 [K02968]
  SEQ_0956: 30S ribosomal protein S21 [K02970]
  SEQ_1650: 50S ribosomal protein L1 [K02863]
  SEQ_0058: 50S ribosomal protein L2 [K02886]
  SEQ_0055: 50S ribosomal protein L3 [K02906]
  SEQ_0056: 50S ribosomal protein L4 [K02926]
  SEQ_0067: 50S ribosomal protein L5 [K02931]
  SEQ_0070: 50S ribosomal protein L6 [K02933]
  SEQ_2204: 50S ribosomal protein L9 [K02939]
  SEQ_1391: 50S ribosomal protein L10 [K02864]
  SEQ_1651: 50S ribosomal protein L11 [K02867]
  SEQ_1390: 50S ribosomal protein L7/L12 [K02935]
  SEQ_1986: 50S ribosomal protein L13 [K02871]
  SEQ_0065: 50S ribosomal protein L14 [K02874]
  SEQ_0074: 50S ribosomal protein L15 [K02876]
  SEQ_0062: 50S ribosomal protein L16 [K02878]
  SEQ_0082: 50S ribosomal protein L17 [K02879]
  SEQ_0071: 50S ribosomal protein L18 [K02881]
  SEQ_0881: 50S ribosomal protein L19 [K02884]
  SEQ_0983: 50S ribosomal protein L20 [K02887]
  SEQ_1324: 50S ribosomal protein L21 [K02888]
  SEQ_0060: 50S ribosomal protein L22 [K02890]
  SEQ_0057: 50S ribosomal protein L23 [K02892]
  SEQ_0066: 50S ribosomal protein L24 [K02895]
  SEQ_1322: 50S ribosomal protein L27 [K02899]
  SEQ_1940: 50S ribosomal protein L28 [K02902]
  SEQ_0063: 50S ribosomal protein L29 [K02904]
  SEQ_0073: 50S ribosomal protein L30 [K02907]
  SEQ_0874: 50S ribosomal protein L31 [K02909]
  SEQ_2176: 50S ribosomal protein L32 [K02911]
  SEQ_0228: 50S ribosomal protein L33 [K02913]
  SEQ_1605: 50S ribosomal protein L33 2 [K02913]
  SEQ_2177: 50S ribosomal protein L33 1 [K02913]
  SEQ_0319: 50S ribosomal protein L34 [K02914]
  SEQ_0982: 50S ribosomal protein L35 [K02916]
  SEQ_0078: 50S ribosomal protein L36 [K02919]
